Cardiolipin Biosynthesis CL(i-15:0/i-16:0/a-21:0/i-22:0) (PW545678)

Organism: Mus musculus
Category: Metabolic
Propagated by homology from PW465881

Summary:
Cardiolipin (CL) is an important component of the inner mitochondrial membrane where it constitutes about 20% of the total lipid composition. It is essential for the optimal function of numerous enzymes that are involved in mitochondrial energy metabolism (Wikipedia). Cardiolipin biosynthesis occurs mainly in the mitochondria, but there also exists an alternative synthesis route for CDP-diacylglycerol that takes place in the endoplasmic reticulum. This second route may supplement this pathway. All membrane-localized enzymes are coloured dark green in the image. First, dihydroxyacetone phosphate (or glycerone phosphate) from glycolysis is used by the cytosolic enzyme glycerol-3-phosphate dehydrogenase [NAD(+)] to synthesize sn-glycerol 3-phosphate. Second, the mitochondrial outer membrane enzyme glycerol-3-phosphate acyltransferase esterifies an acyl-group to the sn-1 position of sn-glycerol 3-phosphate to form 1-acyl-sn-glycerol 3-phosphate (lysophosphatidic acid or LPA). Third, the enzyme 1-acyl-sn-glycerol-3-phosphate acyltransferase converts LPA into phosphatidic acid (PA or 1,2-diacyl-sn-glycerol 3-phosphate) by esterifying an acyl-group to the sn-2 position of the glycerol backbone. PA is then transferred to the inner mitochondrial membrane to continue cardiolipin synthesis. Fourth, magnesium-dependent phosphatidate cytidylyltransferase catalyzes the conversion of PA into CDP-diacylglycerol. Fifth, CDP-diacylglycerol--glycerol-3-phosphate 3-phosphatidyltransferase synthesizes phosphatidylglycerophosphate (PGP). Sixth, phosphatidylglycerophosphatase and protein-tyrosine phosphatase dephosphorylates PGP to form phosphatidylglycerol (PG). Last, cardiolipin synthase catalyzes the synthesis of cardiolipin by transferring a phosphatidyl group from a second CDP-diacylglycerol to PG. It requires a divalent metal cation cofactor.

Reactions among these elements:
1. Dihydroxyacetone phosphate + NADH => Glycerol 3-phosphate + NAD; enzyme: Glycerol-3-phosphate dehydrogenase [NAD(+)], cytoplasmic (Gpd1)
2. Isopentadecanoyl-CoA + Glycerol 3-phosphate => Coenzyme A + LysoPA(i-15:0/0:0); enzyme: Glycerol-3-phosphate acyltransferase

Proteins:
Glycerol-3-phosphate dehydrogenase [NAD(+)], cytoplasmic (Gpd1, P13707); Glycerol-3-phosphate dehydrogenase [NAD(+)], cytoplasmic (Gpd1, Q5DTS5); 1-Acyl-sn-glycerol-3-phosphate acyltransferase epsilon (Agpat5, Q9D1E8); 1-acyl-sn-glycerol-3-phosphate acyltransferase epsilon (Agpat5, Q8CGN6); Phosphatidate cytidylyltransferase 2 (Cds2, Q99L43); Phosphatidate cytidylyltransferase 2 (Cds2, Q6NSU1); CDP-diacylglycerol--glycerol-3-phosphate 3-phosphatidyltransferase, mitochondrial (Pgs1, Q8BHF7); CDP-diacylglycerol--glycerol-3-phosphate 3-phosphatidyltransferase, mitochondrial (Pgs1, Q8R4R7); Phosphatidylglycerophosphatase and protein-tyrosine phosphatase 1 (Ptpmt1, Q66GT5); Phosphatidylglycerophosphatase and protein-tyrosine phosphatase 1 (Ptpmt1, Q9D622); Glycerol-3-phosphate acyltransferase; Cardiolipin synthase

Genes in the diagram:
Gpam, Crls1

Metabolites:
CDP-DG(a-21:0/i-22:0); CDP-DG(i-15:0/i-16:0); Coenzyme A; Cytidine monophosphate; Cytidine triphosphate; Dihydroxyacetone phosphate; Glycerol 3-phosphate; Hydrogen Ion; Isohexadecanoyl-CoA; Isopentadecanoyl-CoA; LysoPA(i-15:0/0:0); NAD; NADH; PG(16:0/16:0); Phosphate; Pyrophosphate; Water